SRR9222236.asm1 (Gibbons-Lab/2021_microbiome_course_data): Transport, ABC system
Organism: an organism or community that the file does not name
19 reactions and 10 genes.
The model file names no subsystems; reactions are grouped by the subsystem or pathway that their identifiers have in BiGG, VMH, KEGG or MetaCyc, so a group may be only a fragment of its pathway.

1. GABA transport via ABC system  periplasm (4ABUTabcpp)
   4-Aminobutanoate [periplasm] + ATP [cytosol] + H2O [cytosol] => 4-Aminobutanoate [cytosol] + ADP [cytosol] + H+ [cytosol] + Phosphate [cytosol]
   Genes: k79_105_23 and k79_8_30

2. L Alaninylglutamate  LalaLglu  transport via ABC system  periplasm (ALAGLUabcpp)
   L-alanine-L-glutamate [periplasm] + ATP [cytosol] + H2O [cytosol] => L-alanine-L-glutamate [cytosol] + ADP [cytosol] + H+ [cytosol] + Phosphate [cytosol]
   Genes: (k79_18_18 and k79_18_19 and k79_18_20 and k79_18_21) or (k79_129_59 and k79_18_18 and k79_18_19 and k79_18_20 and k79_18_21) or (k79_18_18 and k79_18_19 and k79_18_20 and k79_18_21 and k79_7_21)

3. L Alaninylhistidine  Ala His  transport via ABC system  periplasm (ALAHISabcpp)
   L alaninylhistidine [periplasm] + ATP [cytosol] + H2O [cytosol] => ADP [cytosol] + L alaninylhistidine [cytosol] + H+ [cytosol] + Phosphate [cytosol]
   Genes: (k79_18_18 and k79_18_19 and k79_18_20 and k79_18_21) or (k79_129_59 and k79_18_18 and k79_18_19 and k79_18_20 and k79_18_21) or (k79_18_18 and k79_18_19 and k79_18_20 and k79_18_21 and k79_7_21)

4. L Alaninylleucine  Ala Leu  transport via ABC system  periplasm (ALALEUabcpp)
   L alaninylleucine [periplasm] + ATP [cytosol] + H2O [cytosol] => ADP [cytosol] + L alaninylleucine [cytosol] + H+ [cytosol] + Phosphate [cytosol]
   Genes: (k79_18_18 and k79_18_19 and k79_18_20 and k79_18_21) or (k79_129_59 and k79_18_18 and k79_18_19 and k79_18_20 and k79_18_21) or (k79_18_18 and k79_18_19 and k79_18_20 and k79_18_21 and k79_7_21)

5. L Alaninylthreonine  Ala thr  transport via ABC system  periplasm (ALATHRabcpp)
   L alaninylthreonine [periplasm] + ATP [cytosol] + H2O [cytosol] => ADP [cytosol] + L alaninylthreonine [cytosol] + H+ [cytosol] + Phosphate [cytosol]
   Genes: (k79_18_18 and k79_18_19 and k79_18_20 and k79_18_21) or (k79_129_59 and k79_18_18 and k79_18_19 and k79_18_20 and k79_18_21) or (k79_18_18 and k79_18_19 and k79_18_20 and k79_18_21 and k79_7_21)

6. L Alaninyltryptophan  Ala Trp  transport via ABC system  periplasm (ALATRPabcpp)
   L alaninyltryptophan [periplasm] + ATP [cytosol] + H2O [cytosol] => ADP [cytosol] + L alaninyltryptophan [cytosol] + H+ [cytosol] + Phosphate [cytosol]
   Genes: (k79_18_18 and k79_18_19 and k79_18_20 and k79_18_21) or (k79_129_59 and k79_18_18 and k79_18_19 and k79_18_20 and k79_18_21) or (k79_18_18 and k79_18_19 and k79_18_20 and k79_18_21 and k79_7_21)

7. Carnosine transport via ABC system  periplasm (CARNabcpp)
   ATP [cytosol] + L-Carnosine [periplasm] + H2O [cytosol] => ADP [cytosol] + L-Carnosine [cytosol] + H+ [cytosol] + Phosphate [cytosol]
   Genes: (k79_18_18 and k79_18_19 and k79_18_20 and k79_18_21) or (k79_129_59 and k79_18_18 and k79_18_19 and k79_18_20 and k79_18_21) or (k79_18_18 and k79_18_19 and k79_18_20 and k79_18_21 and k79_7_21)

8. L Glycinylglutamine  Gly Gln  transport via ABC system  periplasm (GLYGLNabcpp)
   ATP [cytosol] + L glycinylglutamine [periplasm] + H2O [cytosol] => ADP [cytosol] + L glycinylglutamine [cytosol] + H+ [cytosol] + Phosphate [cytosol]
   Genes: (k79_18_18 and k79_18_19 and k79_18_20 and k79_18_21) or (k79_129_59 and k79_18_18 and k79_18_19 and k79_18_20 and k79_18_21) or (k79_18_18 and k79_18_19 and k79_18_20 and k79_18_21 and k79_7_21)

9. L Glycinylglutamate  Gly Glu  transport via ABC system  periplasm (GLYGLUabcpp)
   ATP [cytosol] + L glycinylglutamate [periplasm] + H2O [cytosol] => ADP [cytosol] + L glycinylglutamate [cytosol] + H+ [cytosol] + Phosphate [cytosol]
   Genes: (k79_18_18 and k79_18_19 and k79_18_20 and k79_18_21) or (k79_129_59 and k79_18_18 and k79_18_19 and k79_18_20 and k79_18_21) or (k79_18_18 and k79_18_19 and k79_18_20 and k79_18_21 and k79_7_21)

10. L Glycinilglycine  Gly Gly  transport via ABC system  periplasm (GLYGLYabcpp)
   ATP [cytosol] + Glycylglycine [periplasm] + H2O [cytosol] => ADP [cytosol] + Glycylglycine [cytosol] + H+ [cytosol] + Phosphate [cytosol]
   Genes: (k79_18_18 and k79_18_19 and k79_18_20 and k79_18_21) or (k79_129_59 and k79_18_18 and k79_18_19 and k79_18_20 and k79_18_21) or (k79_18_18 and k79_18_19 and k79_18_20 and k79_18_21 and k79_7_21)

11. L Glycinylmethionine  Gly Met  transport via ABC system  periplasm (GLYMETabcpp)
   ATP [cytosol] + L Glycinylmethionine [periplasm] + H2O [cytosol] => ADP [cytosol] + L Glycinylmethionine [cytosol] + H+ [cytosol] + Phosphate [cytosol]
   Genes: (k79_18_18 and k79_18_19 and k79_18_20 and k79_18_21) or (k79_129_59 and k79_18_18 and k79_18_19 and k79_18_20 and k79_18_21) or (k79_18_18 and k79_18_19 and k79_18_20 and k79_18_21 and k79_7_21)

12. L Glycinilphenylalanin  Gly Phe  transport via ABC system  periplasm (GLYPHEabcpp)
   ATP [cytosol] + Glycylphenylalanine [periplasm] + H2O [cytosol] => ADP [cytosol] + Glycylphenylalanine [cytosol] + H+ [cytosol] + Phosphate [cytosol]
   Genes: (k79_18_18 and k79_18_19 and k79_18_20 and k79_18_21) or (k79_129_59 and k79_18_18 and k79_18_19 and k79_18_20 and k79_18_21) or (k79_18_18 and k79_18_19 and k79_18_20 and k79_18_21 and k79_7_21)

13. L Glycinylserine  Gly Ser  transport via ABC system  periplasm (GLYSERabcpp)
   ATP [cytosol] + L glycinylserine [periplasm] + H2O [cytosol] => ADP [cytosol] + L glycinylserine [cytosol] + H+ [cytosol] + Phosphate [cytosol]
   Genes: (k79_18_18 and k79_18_19 and k79_18_20 and k79_18_21) or (k79_129_59 and k79_18_18 and k79_18_19 and k79_18_20 and k79_18_21) or (k79_18_18 and k79_18_19 and k79_18_20 and k79_18_21 and k79_7_21)

14. L Histidinylglycine  His Gly  transport via ABC system  periplasm (HISGLYabcpp)
   ATP [cytosol] + H2O [cytosol] + L histidinylglycine [periplasm] => ADP [cytosol] + H+ [cytosol] + L histidinylglycine [cytosol] + Phosphate [cytosol]
   Genes: (k79_18_18 and k79_18_19 and k79_18_20 and k79_18_21) or (k79_129_59 and k79_18_18 and k79_18_19 and k79_18_20 and k79_18_21) or (k79_18_18 and k79_18_19 and k79_18_20 and k79_18_21 and k79_7_21)

15. L Histidinylhistidine  His His  transport via ABC system  periplasm (HISHISabcpp)
   ATP [cytosol] + H2O [cytosol] + L histidinylhistidine [periplasm] => ADP [cytosol] + H+ [cytosol] + L histidinylhistidine [cytosol] + Phosphate [cytosol]
   Genes: (k79_18_18 and k79_18_19 and k79_18_20 and k79_18_21) or (k79_129_59 and k79_18_18 and k79_18_19 and k79_18_20 and k79_18_21) or (k79_18_18 and k79_18_19 and k79_18_20 and k79_18_21 and k79_7_21)

16. L leucylleucine  leuleu  transport via ABC system  periplasm (LEULEUabcpp)
   ATP [cytosol] + H2O [cytosol] + Leucylleucine [periplasm] => ADP [cytosol] + H+ [cytosol] + Leucylleucine [cytosol] + Phosphate [cytosol]
   Genes: (k79_18_18 and k79_18_19 and k79_18_20 and k79_18_21) or (k79_129_59 and k79_18_18 and k79_18_19 and k79_18_20 and k79_18_21) or (k79_18_18 and k79_18_19 and k79_18_20 and k79_18_21 and k79_7_21)

17. Phenylacetaldehyde transport via ABC system  periplasm (PACALtabcpp)
   ATP [cytosol] + H2O [cytosol] + Phenylacetaldehyde [periplasm] => ADP [cytosol] + H+ [cytosol] + Phenylacetaldehyde [cytosol] + Phosphate [cytosol]
   Genes: k79_7_2

18. Phenyl ethylamine transport via ABC system  periplasm (PEAtabcpp)
   ATP [cytosol] + H2O [cytosol] + Phenethylamine [periplasm] => ADP [cytosol] + H+ [cytosol] + Phenethylamine [cytosol] + Phosphate [cytosol]
   Genes: k79_7_2

19. Urea transport via ABC system (periplasm) (UREAabcpp)
   ATP [cytosol] + H2O [cytosol] + Urea [periplasm] => ADP [cytosol] + H+ [cytosol] + Phosphate [cytosol] + Urea [cytosol]
   Genes: k79_17_76

Genes: k79_105_23, k79_8_30, k79_18_18, k79_18_19, k79_18_20, k79_18_21, k79_129_59, k79_7_21, k79_7_2, k79_17_76